Folate biosynthesis in Zea mays
Subsystem of v1 (niazchebuet/mazie_CH), a genome-scale metabolic model of Zea mays. It holds 40 reactions and 23 genes.
The model file names no subsystems; reactions are grouped by the subsystem or pathway that their identifiers have in BiGG, VMH, KEGG or MetaCyc, so a group may be only a fragment of its pathway.

1. GTP 8,9-hydrolase (R00428[m])
   H2O + GTP → Formamidopyrimidine Nucleoside Triphosphate  ( Bundle sheath mitochondria)
   Genes: LOC100283069

2. formamidopyrimidine nucleoside triphosphate amidohydrolase (R05046[m])
   H2O + Formamidopyrimidine Nucleoside Triphosphate → Carboxyl-Group + 2,5-Diaminopyrimidine Nucleoside Triphosphate  ( Bundle sheath mitochondria)
   Genes: LOC100283069

3. 2,5-Diaminopyrimidine nucleoside triphosphate mutase (R05048[m])
   2,5-Diaminopyrimidine Nucleoside Triphosphate → 2,5-Diamino-6-(5'-Triphosphoryl-3',4'-Trihydroxy-2'-Oxopentyl)-Amino-4-Oxopyrimidine  ( Bundle sheath mitochondria)
   Genes: LOC100283069

4. GTP 8,9-hydrolase (R00428[p])
   H2O + GTP → Formamidopyrimidine Nucleoside Triphosphate  ( Bundle sheath plastid)
   Genes: LOC100283069

5. formamidopyrimidine nucleoside triphosphate amidohydrolase (R05046[p])
   H2O + Formamidopyrimidine Nucleoside Triphosphate → Carboxyl-Group + 2,5-Diaminopyrimidine Nucleoside Triphosphate  ( Bundle sheath plastid)
   Genes: LOC100283069

6. 2,5-Diaminopyrimidine nucleoside triphosphate mutase (R05048[p])
   2,5-Diaminopyrimidine Nucleoside Triphosphate → 2,5-Diamino-6-(5'-Triphosphoryl-3',4'-Trihydroxy-2'-Oxopentyl)-Amino-4-Oxopyrimidine  ( Bundle sheath plastid)
   Genes: LOC100283069

7. GTP 8,9-hydrolase (R00428[x])
   H2O + GTP → Formamidopyrimidine Nucleoside Triphosphate  ( Bundle Sheath Peroxisome)
   Genes: LOC100283069

8. formamidopyrimidine nucleoside triphosphate amidohydrolase (R05046[x])
   H2O + Formamidopyrimidine Nucleoside Triphosphate → Carboxyl-Group + 2,5-Diaminopyrimidine Nucleoside Triphosphate  ( Bundle Sheath Peroxisome)
   Genes: LOC100283069

9. 2,5-Diaminopyrimidine nucleoside triphosphate mutase (R05048[x])
   2,5-Diaminopyrimidine Nucleoside Triphosphate → 2,5-Diamino-6-(5'-Triphosphoryl-3',4'-Trihydroxy-2'-Oxopentyl)-Amino-4-Oxopyrimidine  ( Bundle Sheath Peroxisome)
   Genes: LOC100283069

10. GTP 8,9-hydrolase (R00428[n])
   H2O + GTP → Formamidopyrimidine Nucleoside Triphosphate  ( Mesophyll mitochondria)
   Genes: LOC100283069

11. formamidopyrimidine nucleoside triphosphate amidohydrolase (R05046[n])
   H2O + Formamidopyrimidine Nucleoside Triphosphate → Carboxyl-Group + 2,5-Diaminopyrimidine Nucleoside Triphosphate  ( Mesophyll mitochondria)
   Genes: LOC100283069

12. 2,5-Diaminopyrimidine nucleoside triphosphate mutase (R05048[n])
   2,5-Diaminopyrimidine Nucleoside Triphosphate → 2,5-Diamino-6-(5'-Triphosphoryl-3',4'-Trihydroxy-2'-Oxopentyl)-Amino-4-Oxopyrimidine  ( Mesophyll mitochondria)
   Genes: LOC100283069

13. GTP 8,9-hydrolase (R00428[q])
   H2O + GTP → Formamidopyrimidine Nucleoside Triphosphate  ( Mesophyll plastid)
   Genes: LOC100283069

14. formamidopyrimidine nucleoside triphosphate amidohydrolase (R05046[q])
   H2O + Formamidopyrimidine Nucleoside Triphosphate → Carboxyl-Group + 2,5-Diaminopyrimidine Nucleoside Triphosphate  ( Mesophyll plastid)
   Genes: LOC100283069

15. 2,5-Diaminopyrimidine nucleoside triphosphate mutase (R05048[q])
   2,5-Diaminopyrimidine Nucleoside Triphosphate → 2,5-Diamino-6-(5'-Triphosphoryl-3',4'-Trihydroxy-2'-Oxopentyl)-Amino-4-Oxopyrimidine  ( Mesophyll plastid)
   Genes: LOC100283069

16. chorismate L-glutamine aminotransferase (R01716[p])
   Gln + Chorismate → Glt + 4-Amino-4-Deoxychorismate  ( Bundle sheath plastid)
   Genes: LOC103629593

17. 7,8-dihydropteroate L-glutamate ligase (ADP-forming) (R02237[p])
   ATP + Glt + 7-8-Dihydropteroate → Orthophosphate + ADP + Dihydrofolate  ( Bundle sheath plastid)
   Genes: LOC100285263 or LOC103650558

18. 4-amino-4-deoxychorismate pyruvate-lyase (R05553[p])
   4-Amino-4-Deoxychorismate → Pyruvate + 4-Aminobenzoate  ( Bundle sheath plastid)
   Genes: LOC103626932

19. 2-amino-4-hydroxy-6-hydroxymethyl-7,8-dihydropteridine-diphosphate 4-aminobenzoate 2-amino-4-hydroxydihydropteridine-6-methenyltransferase (R03067[p])
   4-Aminobenzoate + 2-Amino-7,8-Dihydro-4-Hydroxy-6-(Diphosphooxymethyl)Pteridine → Diphosphate + 7-8-Dihydropteroate  ( Bundle sheath plastid)
   Genes: LOC100280079

20. chorismate L-glutamine aminotransferase (R01716[q])
   Gln + Chorismate → Glt + 4-Amino-4-Deoxychorismate  ( Mesophyll plastid)
   Genes: LOC103629593

21. 7,8-dihydropteroate L-glutamate ligase (ADP-forming) (R02237[q])
   ATP + Glt + 7-8-Dihydropteroate → Orthophosphate + ADP + Dihydrofolate  ( Mesophyll plastid)
   Genes: LOC100285263 or LOC103650558

22. 4-amino-4-deoxychorismate pyruvate-lyase (R05553[q])
   4-Amino-4-Deoxychorismate → Pyruvate + 4-Aminobenzoate  ( Mesophyll plastid)
   Genes: LOC103626932

23. 2-amino-4-hydroxy-6-hydroxymethyl-7,8-dihydropteridine-diphosphate 4-aminobenzoate 2-amino-4-hydroxydihydropteridine-6-methenyltransferase (R03067[q])
   4-Aminobenzoate + 2-Amino-7,8-Dihydro-4-Hydroxy-6-(Diphosphooxymethyl)Pteridine → Diphosphate + 7-8-Dihydropteroate  ( Mesophyll plastid)
   Genes: LOC100280079

24. ATP 2-amino-4-hydroxy-6-hydroxymethyl-7,8-dihydropteridine 6'-pyrophosphotransferase (R03503[n])
   ATP + 2-Amino-4-Hydroxy-6-Hydroxymethyl-7,8-Dihydropteridine → AMP + 2-Amino-7,8-Dihydro-4-Hydroxy-6-(Diphosphooxymethyl)Pteridine  ( Mesophyll mitochondria)
   Genes: LOC100280079

25. 2-amino-4-hydroxy-6-hydroxymethyl-7,8-dihydropteridine-diphosphate 4-aminobenzoate 2-amino-4-hydroxydihydropteridine-6-methenyltransferase (R03067[n])
   4-Aminobenzoate + 2-Amino-7,8-Dihydro-4-Hydroxy-6-(Diphosphooxymethyl)Pteridine → Diphosphate + 7-8-Dihydropteroate  ( Mesophyll mitochondria)
   Genes: LOC100280079

26. 7,8-dihydropteroate L-glutamate ligase (ADP-forming) (R02237[n])
   ATP + Glt + 7-8-Dihydropteroate → ADP + Orthophosphate + Dihydrofolate  ( Mesophyll mitochondria)
   Genes: LOC100285263 or LOC103650558

27. Tetrahydrofolyl-[Glu](n) L-glutamate gamma-ligase (ADP-forming) (R04241_mod[n])
   10 ATP + 10 Glt + Tetrahydrofolate → 10 ADP + 10 Orthophosphate + Tetrahydrofolyl-[Glu](N)  ( Mesophyll mitochondria)

28. tetrahydropteroyl-poly-gamma-glutamate gamma-glutamylhydrolase (R04242_mod[w])
   10 H2O + Tetrahydrofolyl-[Glu](N) → Tetrahydrofolate + 10 Glt  ( Mesophyll vacuole)
   Genes: ACG46729

29. tetrahydropteroyl-poly-gamma-glutamate gamma-glutamylhydrolase (R04242[p])
   10 H2O + Tetrahydrofolyl-[Glu](N) → 10 Glt + Tetrahydrofolate  ( Bundle sheath plastid)
   Genes: ACG46729

30. tetrahydropteroyl-poly-gamma-glutamate gamma-glutamylhydrolase (R04242[q])
   10 H2O + Tetrahydrofolyl-[Glu](N) → 10 Glt + Tetrahydrofolate  ( Mesophyll plastid)
   Genes: ACG46729

31. 2-Amino-4-hydroxy-6-(erythro-1,2,3-trihydroxypropyl) dihydropteridine triphosphate phosphohydrolase (alkaline optimum) (R04620[q])
   3 H2O + 7,8-Dihydroneopterin 3'-Triphosphate → 3 Orthophosphate + 2-Amino-4-Hydroxy-6-(D-Erythro-1,2,3-Trihydroxypropyl)-7,8-Dihydropteridine  ( Mesophyll plastid)

32. 2-amino-4-hydroxy-6-(D-erythro-1,2,3-trihydroxypropyl)-7,8-dihydropteridine glycolaldehyde-lyase (R03504[q])
   2-Amino-4-Hydroxy-6-(D-Erythro-1,2,3-Trihydroxypropyl)-7,8-Dihydropteridine → 2-Amino-4-Hydroxy-6-Hydroxymethyl-7,8-Dihydropteridine + Glycolaldehyde  ( Mesophyll plastid)
   Genes: LOC103643202

33. ATP 2-amino-4-hydroxy-6-hydroxymethyl-7,8-dihydropteridine 6'-pyrophosphotransferase (R03503[q])
   ATP + 2-Amino-4-Hydroxy-6-Hydroxymethyl-7,8-Dihydropteridine → AMP + 2-Amino-7,8-Dihydro-4-Hydroxy-6-(Diphosphooxymethyl)Pteridine  ( Mesophyll plastid)
   Genes: LOC100280079

34. Dihydroneopterin triphosphate pyrophosphatase (R04638[q])
   H2O + 7,8-Dihydroneopterin 3'-Triphosphate → Diphosphate + Dihydroneopterin Phosphate  ( Mesophyll plastid)
   Genes: LOC100285960 or LOC103641779 or LOC100285960 or LOC100274706 or LOC100285960 or LOC103633484 or LOC100285960 or LOC103627634 or LOC100285960 or GRMZM2G138041 or LOC100285960 or GRMZM2G055807 or LOC100285960 or LOC100382802 or LOC100285960 or LOC100285891 or LOC100285960 or LOC103630162 or LOC100285960 or GRMZM2G467886 or LOC100285960 or GRMZM2G057394 or LOC100285960 or LOC100502292 or LOC100285960 or LOC100281463 or LOC100285960 or AC194970.5_FG009 or LOC103641779 or LOC100274706 or LOC103641779 or LOC103633484 or LOC103641779 or LOC103627634 or LOC103641779 or GRMZM2G138041 or LOC103641779 or GRMZM2G055807 or LOC103641779 or LOC100382802 or LOC103641779 or LOC100285891 or LOC103641779 or LOC103630162 or LOC103641779 or GRMZM2G467886 or LOC103641779 or GRMZM2G057394 or LOC103641779 or LOC100502292 or LOC103641779 or LOC100281463 or LOC103641779 or AC194970.5_FG009 or LOC100274706 or LOC103633484 or LOC100274706 or LOC103627634 or LOC100274706 or GRMZM2G138041 or LOC100274706 or GRMZM2G055807 or LOC100274706 or LOC100382802 or LOC100274706 or LOC100285891 or LOC100274706 or LOC103630162 or LOC100274706 or GRMZM2G467886 or LOC100274706 or GRMZM2G057394 or LOC100274706 or LOC100502292 or LOC100274706 or LOC100281463 or LOC100274706 or AC194970.5_FG009 or LOC103633484 or LOC103627634 or LOC103633484 or GRMZM2G138041 or LOC103633484 or GRMZM2G055807 or LOC103633484 or LOC100382802 or LOC103633484 or LOC100285891 or LOC103633484 or LOC103630162 or LOC103633484 or GRMZM2G467886 or LOC103633484 or GRMZM2G057394 or LOC103633484 or LOC100502292 or LOC103633484 or LOC100281463 or LOC103633484 or AC194970.5_FG009 or LOC103627634 or GRMZM2G138041 or LOC103627634 or GRMZM2G055807 or LOC103627634 or LOC100382802 or LOC103627634 or LOC100285891 or LOC103627634 or LOC103630162 or LOC103627634 or GRMZM2G467886 or LOC103627634 or GRMZM2G057394 or LOC103627634 or LOC100502292 or LOC103627634 or LOC100281463 or LOC103627634 or AC194970.5_FG009 or GRMZM2G138041 or GRMZM2G055807 or GRMZM2G138041 or LOC100382802 or GRMZM2G138041 or LOC100285891 or GRMZM2G138041 or LOC103630162 or GRMZM2G138041 or GRMZM2G467886 or GRMZM2G138041 or GRMZM2G057394 or GRMZM2G138041 or LOC100502292 or GRMZM2G138041 or LOC100281463 or GRMZM2G138041 or AC194970.5_FG009 or GRMZM2G055807 or LOC100382802 or GRMZM2G055807 or LOC100285891 or GRMZM2G055807 or LOC103630162 or GRMZM2G055807 or GRMZM2G467886 or GRMZM2G055807 or GRMZM2G057394 or GRMZM2G055807 or LOC100502292 or GRMZM2G055807 or LOC100281463 or GRMZM2G055807 or AC194970.5_FG009 or LOC100382802 or LOC100285891 or LOC100382802 or LOC103630162 or LOC100382802 or GRMZM2G467886 or LOC100382802 or GRMZM2G057394 or LOC100382802 or LOC100502292 or LOC100382802 or LOC100281463 or LOC100382802 or AC194970.5_FG009 or LOC100285891 or LOC103630162 or LOC100285891 or GRMZM2G467886 or LOC100285891 or GRMZM2G057394 or LOC100285891 or LOC100502292 or LOC100285891 or LOC100281463 or LOC100285891 or AC194970.5_FG009 or LOC103630162 or GRMZM2G467886 or LOC103630162 or GRMZM2G057394 or LOC103630162 or LOC100502292 or LOC103630162 or LOC100281463 or LOC103630162 or AC194970.5_FG009 or GRMZM2G467886 or GRMZM2G057394 or GRMZM2G467886 or LOC100502292 or GRMZM2G467886 or LOC100281463 or GRMZM2G467886 or AC194970.5_FG009 or GRMZM2G057394 or LOC100502292 or GRMZM2G057394 or LOC100281463 or GRMZM2G057394 or AC194970.5_FG009 or LOC100502292 or LOC100281463 or LOC100502292 or AC194970.5_FG009 or LOC100281463 or AC194970.5_FG009

35. Dihydroneopterin monophosphate dephosphorylase (R04621[q])
   H2O + Dihydroneopterin Phosphate → Orthophosphate + 2-Amino-4-Hydroxy-6-(D-Erythro-1,2,3-Trihydroxypropyl)-7,8-Dihydropteridine  ( Mesophyll plastid)
   Genes: LOC100285960 or LOC103641779 or LOC100285960 or LOC100274706 or LOC100285960 or LOC103633484 or LOC100285960 or LOC103627634 or LOC100285960 or GRMZM2G138041 or LOC100285960 or GRMZM2G055807 or LOC100285960 or LOC100382802 or LOC100285960 or LOC100285891 or LOC100285960 or LOC103630162 or LOC100285960 or GRMZM2G467886 or LOC100285960 or GRMZM2G057394 or LOC100285960 or LOC100502292 or LOC100285960 or LOC100281463 or LOC100285960 or AC194970.5_FG009 or LOC103641779 or LOC100274706 or LOC103641779 or LOC103633484 or LOC103641779 or LOC103627634 or LOC103641779 or GRMZM2G138041 or LOC103641779 or GRMZM2G055807 or LOC103641779 or LOC100382802 or LOC103641779 or LOC100285891 or LOC103641779 or LOC103630162 or LOC103641779 or GRMZM2G467886 or LOC103641779 or GRMZM2G057394 or LOC103641779 or LOC100502292 or LOC103641779 or LOC100281463 or LOC103641779 or AC194970.5_FG009 or LOC100274706 or LOC103633484 or LOC100274706 or LOC103627634 or LOC100274706 or GRMZM2G138041 or LOC100274706 or GRMZM2G055807 or LOC100274706 or LOC100382802 or LOC100274706 or LOC100285891 or LOC100274706 or LOC103630162 or LOC100274706 or GRMZM2G467886 or LOC100274706 or GRMZM2G057394 or LOC100274706 or LOC100502292 or LOC100274706 or LOC100281463 or LOC100274706 or AC194970.5_FG009 or LOC103633484 or LOC103627634 or LOC103633484 or GRMZM2G138041 or LOC103633484 or GRMZM2G055807 or LOC103633484 or LOC100382802 or LOC103633484 or LOC100285891 or LOC103633484 or LOC103630162 or LOC103633484 or GRMZM2G467886 or LOC103633484 or GRMZM2G057394 or LOC103633484 or LOC100502292 or LOC103633484 or LOC100281463 or LOC103633484 or AC194970.5_FG009 or LOC103627634 or GRMZM2G138041 or LOC103627634 or GRMZM2G055807 or LOC103627634 or LOC100382802 or LOC103627634 or LOC100285891 or LOC103627634 or LOC103630162 or LOC103627634 or GRMZM2G467886 or LOC103627634 or GRMZM2G057394 or LOC103627634 or LOC100502292 or LOC103627634 or LOC100281463 or LOC103627634 or AC194970.5_FG009 or GRMZM2G138041 or GRMZM2G055807 or GRMZM2G138041 or LOC100382802 or GRMZM2G138041 or LOC100285891 or GRMZM2G138041 or LOC103630162 or GRMZM2G138041 or GRMZM2G467886 or GRMZM2G138041 or GRMZM2G057394 or GRMZM2G138041 or LOC100502292 or GRMZM2G138041 or LOC100281463 or GRMZM2G138041 or AC194970.5_FG009 or GRMZM2G055807 or LOC100382802 or GRMZM2G055807 or LOC100285891 or GRMZM2G055807 or LOC103630162 or GRMZM2G055807 or GRMZM2G467886 or GRMZM2G055807 or GRMZM2G057394 or GRMZM2G055807 or LOC100502292 or GRMZM2G055807 or LOC100281463 or GRMZM2G055807 or AC194970.5_FG009 or LOC100382802 or LOC100285891 or LOC100382802 or LOC103630162 or LOC100382802 or GRMZM2G467886 or LOC100382802 or GRMZM2G057394 or LOC100382802 or LOC100502292 or LOC100382802 or LOC100281463 or LOC100382802 or AC194970.5_FG009 or LOC100285891 or LOC103630162 or LOC100285891 or GRMZM2G467886 or LOC100285891 or GRMZM2G057394 or LOC100285891 or LOC100502292 or LOC100285891 or LOC100281463 or LOC100285891 or AC194970.5_FG009 or LOC103630162 or GRMZM2G467886 or LOC103630162 or GRMZM2G057394 or LOC103630162 or LOC100502292 or LOC103630162 or LOC100281463 or LOC103630162 or AC194970.5_FG009 or GRMZM2G467886 or GRMZM2G057394 or GRMZM2G467886 or LOC100502292 or GRMZM2G467886 or LOC100281463 or GRMZM2G467886 or AC194970.5_FG009 or GRMZM2G057394 or LOC100502292 or GRMZM2G057394 or LOC100281463 or GRMZM2G057394 or AC194970.5_FG009 or LOC100502292 or LOC100281463 or LOC100502292 or AC194970.5_FG009 or LOC100281463 or AC194970.5_FG009

36. 2-Amino-4-hydroxy-6-(erythro-1,2,3-trihydroxypropyl) dihydropteridine triphosphate hydrolase (R04639[m])
   H2O + 7,8-Dihydroneopterin 3'-Triphosphate → 2,5-Diamino-6-(5'-Triphosphoryl-3',4'-Trihydroxy-2'-Oxopentyl)-Amino-4-Oxopyrimidine  ( Bundle sheath mitochondria)
   Genes: LOC100283069

37. 2-Amino-4-hydroxy-6-(erythro-1,2,3-trihydroxypropyl) dihydropteridine triphosphate hydrolase (R04639[p])
   H2O + 7,8-Dihydroneopterin 3'-Triphosphate → 2,5-Diamino-6-(5'-Triphosphoryl-3',4'-Trihydroxy-2'-Oxopentyl)-Amino-4-Oxopyrimidine  ( Bundle sheath plastid)
   Genes: LOC100283069

38. 2-Amino-4-hydroxy-6-(erythro-1,2,3-trihydroxypropyl) dihydropteridine triphosphate hydrolase (R04639[x])
   H2O + 7,8-Dihydroneopterin 3'-Triphosphate → 2,5-Diamino-6-(5'-Triphosphoryl-3',4'-Trihydroxy-2'-Oxopentyl)-Amino-4-Oxopyrimidine  ( Bundle Sheath Peroxisome)
   Genes: LOC100283069

39. 2-Amino-4-hydroxy-6-(erythro-1,2,3-trihydroxypropyl) dihydropteridine triphosphate hydrolase (R04639[n])
   H2O + 7,8-Dihydroneopterin 3'-Triphosphate → 2,5-Diamino-6-(5'-Triphosphoryl-3',4'-Trihydroxy-2'-Oxopentyl)-Amino-4-Oxopyrimidine  ( Mesophyll mitochondria)
   Genes: LOC100283069

40. 2-Amino-4-hydroxy-6-(erythro-1,2,3-trihydroxypropyl) dihydropteridine triphosphate hydrolase (R04639[q])
   H2O + 7,8-Dihydroneopterin 3'-Triphosphate → 2,5-Diamino-6-(5'-Triphosphoryl-3',4'-Trihydroxy-2'-Oxopentyl)-Amino-4-Oxopyrimidine  ( Mesophyll plastid)
   Genes: LOC100283069